SRR9219957.asm1 (Gibbons-Lab/2021_microbiome_course_data): Reactions with no subsystem
Organism: an organism or community that the file does not name
43 reactions and 29 genes.

- NADH + Phenylacetaldehyde <=> NAD+ + Phenylethyl alcohol in the cytosol. Aryl alcohol dehydrogenase, encoded by k141_22_154.
- 5-amino-1-(5-phospho-D-ribosyl)imidazole + ATP + CO2 + H2O => 5-Carboxyamino-1-(5-phospho-D-ribosyl)imidazole + ADP + 2 H+ + Phosphate in the cytosol. Phosphoribosylaminoimidazole carboxylase, encoded by k141_17_31.
- 5-Carboxyamino-1-(5-phospho-D-ribosyl)imidazole => 5-amino-1-(5-phospho-D-ribosyl)imidazole-4-carboxylate in the cytosol. Phosphoribosylaminoimidazole carboxymutase, encoded by k141_17_30.
- L-Arginine + H2O => L-Citrulline + H+ + Ammonia in the cytosol. Arginine deiminase, encoded by k141_7_61.
- ATP + CO2 + Ammonia => ADP + Carbamoyl phosphate + H+ in the cytosol. Carbamate kinase, encoded by k141_7_59.
- ATP + Ammonia + UTP => ADP + CTP + H+ + Phosphate in the cytosol. CTP synthase (NH3), encoded by k141_35_161.
- 0.000223 10-Formyltetrahydrofolate + 0.513689 L-Alanine + 0.000223 S-Adenosyl-L-methionine + 0.295792 L-Arginine + 0.241055 L-Asparagine + 0.241055 L-Aspartate + 54.1248 ATP + 0.005205 Calcium + 0.005205 Chloride + 0.000576 CoA + 0.0001 Co2+ + 0.133508 CTP + 0.000709 Copper + 0.09158 L-Cysteine + 0.026166 DATP + 0.027017 DCTP + 0.027017 DGTP + 0.026166 DTTP + 0.000223 FAD + 0.006715 Fe2+ + 0.007808 Iron (Fe3+) + 0.26316 L-Glutamine + 0.26316 L-Glutamate + 0.612638 Glycine + 0.215096 GTP + 48.6015 H2O + 0.094738 L-Histidine + 0.290529 L-Isoleucine + 0.195193 Potassium + 0.450531 L-Leucine + 0.343161 L-Lysine + 0.153686 L-Methionine + 0.008675 Magnesium + 0.000223 5,10-Methylenetetrahydrofolate + 0.000691 Manganese + 0.0001 Menaquinol 8 + 0.001831 NAD+ + 0.000447 NADP+ + 0.185265 L-Phenylalanine + 0.221055 L-Proline + 0.000223 Pyridoxal 5'-phosphate + 0.000223 Riboflavin C17H20N4O6 + 0.215792 L-Serine + 0.004338 Sulfate + 0.000223 5,6,7,8-Tetrahydrofolate + 0.000223 Thiamine diphosphate + 0.253687 L-Threonine + 0.056843 L-Tryptophan + 0.137896 L-Tyrosine + 0.1 Undecaprenyl-diphospho-N-acetylmuramoyl-(N-acetylglucosamine)-L-ala-D-glu-meso-2,6-diaminopimeloyl-D-ala-D-ala + 0.144104 UTP + 0.423162 L-Valine + 0.000341 Zinc => 53.95 ADP + 53.95 H+ + 53.9457 Phosphate + 0.773903 Diphosphate in the cytosol. Biomass reaction, no gene assigned.
- L-Cysteine + H+ + NADPH => L-Alanine + Hydrogen sulfide + NADP+ in the cytosol. Cysteine lyase (nadph), encoded by k141_31_35. MetaNetX MNXR97005.
- DCMP + H2O => DUMP + Ammonia in the cytosol. DCMP deaminase, encoded by k141_41_22.
- 2 5 Diamino 6 hydroxy 4 5 phosphoribosylamino pyrimidine + H2O => 5-Amino-6-(5'-phosphoribosylamino)uracil + Ammonia in the cytosol. Diaminohydroxyphosphoribosylaminopyrimidine deaminase, encoded by k141_27_57.
- N2-Formyl-N1-(5-phospho-D-ribosyl)glycinamide + 2 H+ + 5,6,7,8-Tetrahydrofolate => N1-(5-Phospho-D-ribosyl)glycinamide + H2O + 5,10-Methenyltetrahydrofolate in the cytosol. FGFT, encoded by k141_17_40.
- Fumarate + H+ + NADH => NAD+ + Succinate in the cytosol. Fumarate reductase NADH, encoded by k141_58_323.
- D-Galactose <=> Alpha D galactose in the cytosol. Aldose 1 epimerase, encoded by k141_18_41.
- Alpha D galactose + ATP => ADP + Alpha-D-Galactose 1-phosphate + H+ in the cytosol. Galactokinase, encoded by k141_18_42.
- ATP + L-Glutamate + Ammonia => ADP + L-Glutamine + Phosphate in the cytosol. Glutamine synthetase, encoded by k141_35_164.
- ATP + L-Glutamate + TRNA (Glu) => AMP + L-Glutamyl-tRNA(Glu) + Diphosphate in the cytosol. Glutamyl tRNA synthetase, encoded by k141_36_65.
- Glutaredoxin (oxidized) + 2 Reduced glutathione => Glutaredoxin (reduced) + Oxidized glutathione in the cytosol. Glutaredoxin reductase (EC 1.8.4.2), no gene assigned. MetaNetX MNXR100431.
- H+ + Bicarbonate <=> Carbonic acid in the cytosol. Carboxylic acid dissociation, spontaneous (no gene). MetaNetX MNXR138494.
- H+ + L-Malate => CO2 + L-Lactate in the cytosol. Malolactic enzyme, encoded by k141_35_116.
- 2-C-methyl-D-erythritol 2,4-cyclodiphosphate + 2 Reduced ferredoxin + H+ => 2 Oxidized ferredoxin + 1-hydroxy-2-methyl-2-(E)-butenyl 4-diphosphate + H2O in the cytosol. 2C-methyl-D-erythritol 2,4 cyclodiphosphate dehydratase (FRDX), no gene assigned.
- Hydrogen peroxide + H+ + NADH => 2 H2O + NAD+ in the cytosol. NADH peroxidase (EC 1.11.1.1), encoded by k141_31_147 or (k141_14_3 and k141_14_4). Rhea 18509, 18510; KEGG R00090; MetaNetX MNXR101879.
- H+ + NADH + O2 => Hydrogen peroxide + NAD+ in the cytosol. NADH oxidase (EC 1.6.3.1, 1.6.3.3), encoded by k141_31_147 or k141_36_84 or k141_54_48. Rhea 11264, 11265; KEGG R07171; MetaNetX MNXR102010.
- H+ + O-Succinylbenzoyl-CoA => 1,4-Dihydroxy-2-naphthoyl-CoA + H2O in the cytosol. Naphthoate synthase a, encoded by k141_31_8.
- 1,4-Dihydroxy-2-naphthoyl-CoA + H2O => CoA + 1,4-Dihydroxy-2-naphthoate + H+ in the cytosol. Naphthoate synthase b, no gene assigned.
- 1,4-Dihydroxy-2-naphthoate + NAD+ + All-trans-Octaprenyl diphosphate => 2-Demethylmenaquinone 8 + CO2 + NADH + Diphosphate in the cytosol. 1 4 dihydroxy 2 naphthoate octaprenyltransferase, encoded by k141_36_127.
- L Ornithine => H+ + Ammonia + L-Proline in the cytosol. Ornithine cyclodeaminase, encoded by k141_35_109.
- 2-(alpha-Hydroxyethyl)thiamine diphosphate <=> Acetaldehyde + Thiamine diphosphate in the cytosol. PDC, no gene assigned.
- 2 H+ + Pyruvate + Thiamine diphosphate => 2-(alpha-Hydroxyethyl)thiamine diphosphate + CO2 in the cytosol. Pyruvate acetaldehydetransferase (decarboxylating), encoded by k141_34_25.
- 2-(alpha-Hydroxyethyl)thiamine diphosphate + 2-Oxobutanoate => (S)-2-Aceto-2-hydroxybutanoate + H+ + Thiamine diphosphate in the cytosol. 2-aceto-2-hydroxybutanoate synthase, encoded by k141_34_25.
- 2-(alpha-Hydroxyethyl)thiamine diphosphate + Pyruvate => (S)-2-Acetolactate + H+ + Thiamine diphosphate in the cytosol. Acetolactate synthase, encoded by k141_34_25.
- Farnesyl diphosphate + 4 Isopentenyl diphosphate => All-trans-Heptaprenyl diphosphate + 4 Diphosphate in the cytosol. Prenyl transferase, encoded by k141_36_121.
- GTP + Thymidine => DTMP + GDP + H+ in the cytosol. Thymidine kinase GTPThymidine, encoded by k141_58_185.
- 4-Methyl-2-oxopentanoate + L-Tyrosine <=> 3-(4-Hydroxyphenyl)pyruvate + L-Leucine in the cytosol. Aromatic amino acid aminotransferase tyrosine, encoded by k141_2_20.
- (S)-3-Methyl-2-oxopentanoate + L-Tyrosine <=> 3-(4-Hydroxyphenyl)pyruvate + L-Isoleucine in the cytosol. Aromatic amino acid aminotransferase tyrosine, encoded by k141_2_20.
- Phenylpyruvate + L-Tyrosine <=> 3-(4-Hydroxyphenyl)pyruvate + L-Phenylalanine in the cytosol. Aromatic amino acid aminotransferase tyrosine, encoded by k141_2_20.
- Indolepyruvate + L-Tyrosine <=> 3-(4-Hydroxyphenyl)pyruvate + L-Tryptophan in the cytosol. Aromatic amino acid aminotransferase tyrosine, encoded by k141_2_20.
- Indolepyruvate + L-Phenylalanine <=> Phenylpyruvate + L-Tryptophan in the cytosol. Aromatic amino acid aminotransferase phenylalanine, encoded by k141_2_20.
- 4-Methyl-2-oxopentanoate + L-Phenylalanine <=> L-Leucine + Phenylpyruvate in the cytosol. Aromatic amino acid aminotransferase phenylalanine, encoded by k141_2_20.
- 4-Methyl-2-oxopentanoate + L-Tryptophan <=> Indolepyruvate + L-Leucine in the cytosol. Aromatic amino acid aminotransferase tryptophan, encoded by k141_2_20.
- (S)-3-Methyl-2-oxopentanoate + L-Tryptophan <=> L-Isoleucine + Indolepyruvate in the cytosol. Aromatic amino acid aminotransferase tryptophan, encoded by k141_2_20.
- (S)-3-Methyl-2-oxopentanoate + L-Phenylalanine <=> L-Isoleucine + Phenylpyruvate in the cytosol. Aromatic amino acid aminotransferase phenylalanine, encoded by k141_2_20.
- O2 + L-Phenylalanine => CO2 + H2O + 2 Phenylacetamide in the cytosol. L-phenylalanine oxidoreductase (decarboxylating), no gene assigned.
- H2O + 2 Phenylacetamide => H+ + Ammonia + Phenylacetic acid in the cytosol. Amidase, encoded by k141_31_44.